Latilactobacillus_curvatus_ELA214061_testmultiplegenomes (TheMEMOLab/SalmonMicrobialGenomeAtlas_SMGA): genome-scale metabolic model of Latilactobacillus curvatus
File Latilactobacillus_curvatus_ELA214061_testmultiplegenomes.mat in the GitHub repository TheMEMOLab/SalmonMicrobialGenomeAtlas_SMGA.

The model has 824 reactions, 811 metabolites and 481 genes. Metabolites by compartment: cytosol 709, extracellular space 102.
The model file names no subsystems; reactions are grouped by the subsystem or pathway that their identifiers have in BiGG, VMH, KEGG or MetaCyc, so a group may be only a fragment of its pathway.

Subsystems (reactions, genes):
- Reactions with no subsystem: 209, 167
- Transport: 114, 82
- Exchange/demand reaction: 99, 0
- Purine metabolism: 51, 47
- Pyrimidine metabolism: 49, 28
- Glycolysis / Gluconeogenesis: 16, 23
- Lipopolysaccharide biosynthesis: 16, 1
- Porphyrin and chlorophyll metabolism: 15, 3
- Alanine, aspartate and glutamate metabolism: 11, 11
- Amino sugar and nucleotide sugar metabolism: 11, 12
- Ubiquinone and other terpenoid-quinone biosynthesis: 11, 1
- Terpenoid backbone biosynthesis: 10, 9
- Pantothenate and CoA biosynthesis: 9, 6
- One carbon pool by folate: 9, 6
- Pentose phosphate pathway: 9, 9
- Peptidoglycan biosynthesis: 8, 6
- Nicotinate and nicotinamide metabolism: 7, 5
- Glycine, serine and threonine metabolism: 7, 10
- Galactose metabolism: 7, 9
- Cysteine and methionine metabolism: 6, 6
- Pyruvate metabolism: 6, 7
- Streptomycin biosynthesis: 6, 4
- Thiamine metabolism: 6, 6
- Arginine and proline metabolism: 6, 3
- Glycerophospholipid metabolism: 6, 8
- Fatty acid elongation: 6, 1
- Fatty acid biosynthesis: 6, 2
- Exchange and demand reactions: 5, 0
- Starch and sucrose metabolism: 5, 6
- Phenylalanine, tyrosine and tryptophan biosynthesis: 5, 5
- Glyoxylate and dicarboxylate metabolism: 4, 4
- Methane metabolism: 4, 3
- Propanoate metabolism: 4, 6
- Fructose and mannose metabolism: 4, 5
- Lysine biosynthesis: 4, 2
- D-Glutamine and D-glutamate metabolism: 3, 3
- Glutathione metabolism: 3, 2
- Carbon fixation in photosynthetic organisms: 3, 2
- Folate biosynthesis: 3, 3
- Riboflavin metabolism: 2, 1
- Vitamin B6 metabolism: 2, 1
- Phenylalanine metabolism: 2, 4
- Taurine and hypotaurine metabolism: 2, 4
- Pentose and glucuronate interconversions: 2, 4
- D-Alanine metabolism: 2, 3
- Glycerolipid metabolism: 2, 4
- Inositol phosphate metabolism: 2, 1
- Valine, leucine and isoleucine biosynthesis: 2, 1
- Lipoic acid metabolism: 2, 1
- superpathway of chorismate metabolism: 2, 0
- glycerol-3-phosphate to cytochrome bo oxidase electron transfer: 2, 1
- Lipid A-core biosynthesis (E. coli K-12): 2, 0
- (aminomethyl)phosphonate degradation: 1, 1
- iron reduction and absorption: 1, 0
- pyruvate fermentation to acetate and lactate I: 1, 4
- Fatty Acid Degradation: 1, 1
- superoxide radicals degradation: 1, 1
- pentose phosphate pathway (oxidative branch) I: 1, 1
- Carbon fixation pathways in prokaryotes: 1, 1
- Valine, leucine and isoleucine degradation: 1, 1
- glycerol degradation V: 1, 4
- choline-O-sulfate degradation: 1, 0
- sedoheptulose bisphosphate bypass: 1, 1
- Synthesis and degradation of ketone bodies: 1, 1
- Biosynthesis of siderophore group nonribosomal peptides: 1, 2
- Biotin metabolism: 1, 0
- Benzoate degradation: 1, 1
- Lysine degradation: 1, 0
- Tryptophan metabolism: 1, 0
- rubber biosynthesis: 1, 1
- poly(ribitol phosphate) wall teichoic acid biosynthesis I (B. subtilis): 1, 1
- Butirosin and neomycin biosynthesis: 1, 1
- Nitrogen metabolism: 1, 0
- Sulfur metabolism: 1, 3
- ophiobolin F biosynthesis: 1, 2
- 1,3-propanediol biosynthesis (engineered): 1, 1
- glycerol degradation I: 1, 3
- 9-decynoate biosynthesis: 1, 1
- enterobacterial common antigen biosynthesis: 1, 1
- ATP biosynthesis: 1, 7
- superpathway of methylglyoxal degradation: 1, 1
- aerobic respiration I (cytochrome c): 1, 3
- heterolactic fermentation: 1, 2
- Butanoate metabolism: 1, 1
- thiamine diphosphate biosynthesis I (E. coli): 1, 1
- L-lysine degradation VII: 1, 0
- methanogenesis from H2 and CO2: 1, 2

Biomass reaction GramNegativeBiomass auto biomass: 40.1102 ATP + 35.5403 H2O + 0.00280616 Thiamine diphosphate + 0.00280616 Nicotinamide adenine dinucleotide + 0.00280616 Fe2+ + 0.00280616 Iron (Fe3+) + 0.00280616 Nicotinamide adenine dinucleotide phosphate + 0.219088 L-Glutamate + 0.219088 L-Glutamine + 0.00280616 Coenzyme A + 0.0908319 UTP + 0.00280616 FMN + 0.00280616 Flavin adenine dinucleotide oxidized + 0.00280616 Pyridoxal 5'-phosphate + 0.127801 L-Methionine + 0.00280616 S-Adenosyl-L-methionine + 0.179456 L-Serine + 0.00280616 Protoheme + 0.135407 GTP + 0.200831 L-Aspartate + 0.427934 L-Alanine + 0.00280616 UDP-N-acetyl-D-glucosamine + 0.200831 L-Asparagine + 0.50987 Glycine + 0.00280616 Reduced glutathione + 0.00280616 Riboflavin + 0.0841036 CTP + 0.154519 L-Phenylalanine + 0.120677 L-Tyrosine + 0.0761465 L-Cysteine + 0.00280616 5,6,7,8-Tetrahydrofolate + 0.00280616 10-Formyltetrahydrofolate + 0.211073 L-Threonine + 0.00280616 Sulfate + 0.0185855 DATP + 0.184355 L-Proline + 0.00280616 Adenosylcobalamin + 0.0134585 DGTP + 0.0185855 DTTP + 0.0134585 DCTP + 0.285438 L-Lysine + 0.00280616 Siroheme + 0.0250106 Undecaprenyl diphosphate + 0.00280616 5-Methyltetrahydrofolate + 0.00280616 Manganese + 0.00280616 Zinc + 0.00280616 Putrescine + 0.00280616 Spermidine + 0.00280616 Potassium + 0.375389 L-Leucine + 0.241799 L-Isoleucine + 0.0792636 L-Histidine + 0.246697 L-Arginine + 0.00280616 ACP + 0.00280616 Calcium + 0.00280616 Copper + 0.00280616 Magnesium + 0.0472019 L-Tryptophan + 0.352233 L-Valine + 0.00280616 Chloride + 0.00280616 Co2+ + 0.00280616 Ubiquinone-8 + 0.00280616 Menaquinone 8 + 0.00280616 2-Demethylmenaquinone 8 + 0.0250106 Core oligosaccharide lipid A + 0.0311453 Phosphatidylglycerol (dioctadecanoyl, n-C18:0) + 0.0311453 Phosphatidylethanolamine (dioctadecanoyl, n-C18:0) + 0.00280616 Biotin + 0.0250106 PGP + 0.0311453 Cardiolipin (tetraoctadecanoyl, n-C18:0) + proteinsynth + dnarep + rnatrans => 40 ADP + 39.9972 Phosphate + 40 H+ + Biomass: total + 0.484606 Diphosphate + 0.00280616 5,6-Dimethylbenzimidazole + 0.00280616 Cobinamide + 0.00280616 Apoprotein + 0.0250106 PGPm1